One subsystem of AGORA2 Lysinibacillus fusiformis ZB2, a genome-scale metabolic model of Lysinibacillus fusiformis ZB2, version 2.01: 178 reactions and 24 genes (part 1 of 2).
Reactions are grouped by the subsystem they have in other AGORA2 strains.

1. 14-methyl-hexa-decanoyl-ACP[acyl-carrier-protein] transferase, EC 2.3.1.180
   14-methyl-hexa-decanoyl-ACP + Coenzyme A <-> acyl carrier protein + fa12coa,Anteiso-C17:0 CoA Anteisoheptadecanoyl-CoA  (cytoplasm)
   Genes: g.25748.CDS.1700
   MetaNetX MNXR53361

2. 2-methylbutanoyl-CoA[acyl-carrier-protein] transferase, EC 2.3.1.180
   2-methylbutanoyl-CoA(4-) + acyl carrier protein <-> 2-methylbutanoyl-ACP,2-methylbutyryl-ACP + Coenzyme A  (cytoplasm)
   Genes: g.25748.CDS.1700
   MetaNetX MNXR53357

3. 12-methyl-tetra-decanoyl-ACP[acyl-carrier-protein] transferase, EC 2.3.1.180
   12-methyl-tetra-decanoyl-ACP + Coenzyme A <-> acyl carrier protein + fa4coa,Anteiso-C15:0 CoA Anteisopentadecanoyl-CoA  (cytoplasm)
   Genes: g.25748.CDS.1700
   MetaNetX MNXR53360

4. 2-methylpropionyl-CoA[acyl-carrier-protein] transferase, EC 2.3.1.180
   acyl carrier protein + isobutyryl-CoA(4-) <-> 2-methylpropionyl-ACP,isobutyryl-ACP + Coenzyme A  (cytoplasm)
   Genes: g.25748.CDS.1700
   MetaNetX MNXR53359

5. 14-methyl-pentadecanoyl-ACP[acyl-carrier-protein] transferase, EC 2.3.1.180
   14-methyl-pentadecanoyl-ACP + Coenzyme A <-> acyl carrier protein + fa6coa,Iso-C16:0 CoA Isohexadecanoyl-CoA  (cytoplasm)
   Genes: g.25748.CDS.1700
   MetaNetX MNXR53365

6. 15-methyl-hexa-decanoyl-ACP[acyl-carrier-protein] transferase, EC 2.3.1.180
   15-methyl-hexa-decanoyl-ACP + Coenzyme A <-> acyl carrier protein + fa11coa, Iso-C17:0 CoA Isoheptadecanoyl-CoA  (cytoplasm)
   Genes: g.25748.CDS.1700
   MetaNetX MNXR53363

7. 13-methyl-tetra-decanoyl-ACP[acyl-carrier-protein] transferase, EC 2.3.1.180
   13-methyl-tetra-decanoyl-ACP + Coenzyme A <-> acyl carrier protein + fa3coa,Iso-C15:0 CoA Isopentadecanoyl-CoA  (cytoplasm)
   Genes: g.25748.CDS.1700
   MetaNetX MNXR53362

8. 12-methyl-tridecanoyl-ACP[acyl-carrier-protein] transferase, EC 2.3.1.180
   12-methyl-tridecanoyl-ACP + Coenzyme A <-> acyl carrier protein + fa1coa,Iso-C14:0 CoA Isotetradecanoyl-CoA  (cytoplasm)
   Genes: g.25748.CDS.1700
   MetaNetX MNXR53364

9. 3-methylbutanoyl-CoA[acyl-carrier-protein] transferase, EC 2.3.1.180
   acyl carrier protein + Isovaleryl-CoA <-> 3-methylbutanoyl-ACP,isovaleryl-ACP + Coenzyme A  (cytoplasm)
   Genes: g.25748.CDS.1700
   MetaNetX MNXR53358

10. hexadecanoyl-ACP[acyl-carrier-protein] transferase, EC 2.3.1.180
   Coenzyme A + Palmitoyl-ACP (n-C16:0ACP) <-> acyl carrier protein + Palmitoyl-CoA (n-C16:0CoA)  (cytoplasm)
   Genes: g.25748.CDS.1700
   MetaNetX MNXR78083

11. stearyl-ACP[acyl-carrier-protein] transferase, EC 2.3.1.180
   Coenzyme A + Octadecanoyl-ACP (n-C18:0ACP) <-> acyl carrier protein + Stearoyl-CoA (n-C18:0CoA)  (cytoplasm)
   Genes: g.25748.CDS.1700
   MetaNetX MNXR53368

12. tetradecanoyl-ACP[acyl-carrier-protein] transferase, EC 2.3.1.180
   Coenzyme A + Myristoyl-ACP (n-C14:0ACP) <-> acyl carrier protein + Tetradecanoyl-CoA (n-C14:0CoA)  (cytoplasm)
   Genes: g.25748.CDS.1700
   MetaNetX MNXR53366

13. myristoyl-1-acylglycerol-3-phosphate O-acyltransferase, EC 2.3.1.51
   1-tetradecanoyl-sn-glycerol 3-phosphate + Tetradecanoyl-CoA (n-C14:0CoA) -> Coenzyme A + 1,2-ditetradecanoyl-sn-glycerol 3-phosphate  (cytoplasm)
   Genes: g.25748.CDS.703
   MetaNetX MNXR94333

14. CDP-diacylglycerol synthetase (n-C14:0), EC 2.7.7.41
   CTP + proton + 1,2-ditetradecanoyl-sn-glycerol 3-phosphate -> CDP-1,2-ditetradecanoylglycerol + Diphosphate  (cytoplasm)
   Genes: g.25748.CDS.1451
   MetaNetX MNXR82152

15. Phosphatidylglycerol synthase (n-C14:0), EC 2.7.8.5
   CDP-1,2-ditetradecanoylglycerol + Glycerol 3-phosphate -> CMP + proton + Phosphatidylglycerophosphate (ditetradecanoyl, n-C14:0)  (cytoplasm)
   Genes: g.25748.CDS.1494
   MetaNetX MNXR69693

16. Phosphatidylserine syntase (n-C14:0), EC 2.7.8.8
   CDP-1,2-ditetradecanoylglycerol + L-serine -> CMP + proton + phosphatidylserine (ditetradecanoyl, n-C14:0)  (cytoplasm)
   Genes: g.25748.CDS.3902
   MetaNetX MNXR69813

17. Phosphatidylserine decarboxylase (n-C14:0), EC 4.1.1.65
   proton + phosphatidylserine (ditetradecanoyl, n-C14:0) -> Carbon dioxide + phosphatidylethanolamine (ditetradecanoyl, n-C14:0)  (cytoplasm)
   Genes: g.25748.CDS.3923
   MetaNetX MNXR69802

18. stearoyl-1-acylglycerol-3-phosphate O-acyltransferase, EC 2.3.1.51
   1-octadecanoyl-sn-glycerol 3-phosphate + Stearoyl-CoA (n-C18:0CoA) -> Coenzyme A + 1,2-dioctadecanoyl-sn-glycerol 3-phosphate  (cytoplasm)
   Genes: g.25748.CDS.703
   MetaNetX MNXR94334

19. CDP-diacylglycerol synthetase (n-C18:0), EC 2.7.7.41
   CTP + proton + 1,2-dioctadecanoyl-sn-glycerol 3-phosphate -> CDP-1,2-dioctadecanoylglycerol + Diphosphate  (cytoplasm)
   Genes: g.25748.CDS.1451
   MetaNetX MNXR82154

20. Phosphatidylglycerol synthase (n-C18:0), EC 2.7.8.5
   CDP-1,2-dioctadecanoylglycerol + Glycerol 3-phosphate -> CMP + proton + Phosphatidylglycerophosphate (dioctadecanoyl, n-C18:0)  (cytoplasm)
   Genes: g.25748.CDS.1494
   MetaNetX MNXR69698

21. phosphatidylglycerol phosphate phosphatase (n-C18:0), EC 3.1.3.27
   Water + Phosphatidylglycerophosphate (dioctadecanoyl, n-C18:0) -> Phosphatidylglycerol (dioctadecanoyl, n-C18:0) + hydrogenphosphate  (cytoplasm)
   MetaNetX MNXR69686

22. stearoyl-cardiolipin synthase, EC 2.7.8.-
   2 Phosphatidylglycerol (dioctadecanoyl, n-C18:0) <-> cardiolipin (tetraoctadecanoyl, n-C18:0) + Glycerol  (cytoplasm)
   Genes: g.25748.CDS.605
   MetaNetX MNXR80555

23. myristoyl-cardiolipin synthase, EC 2.7.8.-
   2 Phosphatidylglycerol (ditetradecanoyl, n-C14:0) <-> cardiolipin (tetratetradecanoyl, n-C14:0) + Glycerol  (cytoplasm)
   Genes: g.25748.CDS.605
   MetaNetX MNXR94338

24. palmitoyl-cardiolipin synthase, EC 2.7.8.-
   2 Phosphatidylglycerol (dihexadecanoyl, n-C16:0) <-> cardiolipin (tetrahexadecanoyl, n-C16:0) + Glycerol  (cytoplasm)
   Genes: g.25748.CDS.605
   MetaNetX MNXR80553

25. anteisopentadecanoyl-cardiolipin synthase, EC 2.7.8.-
   2 Phosphatidylglycerol (12-methyl-tetradecanoyl, anteiso-C15) <-> cardiolipin (12-methyl-tetradecanoyl, anteiso-C15) + Glycerol  (cytoplasm)
   Genes: g.25748.CDS.605
   MetaNetX MNXR80560

26. anteisoheptadecanoyl-cardiolipin synthase, EC 2.7.8.-
   2 Phosphatidylglycerol (14-methyl-hexadecanoyl, anteiso-C17) <-> cardiolipin (14-methyl-hexadecanoyl, anteiso-C17) + Glycerol  (cytoplasm)
   Genes: g.25748.CDS.605
   MetaNetX MNXR80557

27. isotetradecanoyl-cardiolipin synthase, EC 2.7.8.-
   2 Phosphatidylglycerol (12-methyltridecanoyl, iso-C14) <-> cardiolipin (12-methyl-tridecanoyl, iso-C14) + Glycerol  (cytoplasm)
   Genes: g.25748.CDS.605
   MetaNetX MNXR80558

28. isopentadecanoyl-cardiolipin synthase, EC 2.7.8.-
   2 Phosphatidylglycerol (13-methyltetradecanoyl, iso-C15) <-> cardiolipin (13-methyl-tetradecanoyl, iso-C15) + Glycerol  (cytoplasm)
   Genes: g.25748.CDS.605
   MetaNetX MNXR80559

29. isohexadecanoyl-cardiolipin synthase, EC 2.7.8.-
   2 Phosphatidylglycerol (14-methylpentadecanoyl, iso-C16) <-> cardiolipin (14-methyl-pentadecanoyl, iso-C16) + Glycerol  (cytoplasm)
   Genes: g.25748.CDS.605
   MetaNetX MNXR80561

30. isoheptadecanoyl-cardiolipin synthase, EC 2.7.8.-
   2 Phosphatidylglycerol (15-methyl-hexadecanoyl, iso-C17) <-> cardiolipin (15-methyl-hexadecanoyl, iso-C17) + Glycerol  (cytoplasm)
   Genes: g.25748.CDS.605
   MetaNetX MNXR80556

31. Glycerol Kinase, EC 2.7.1.30
   ATP + Glycerol -> ADP + Glycerol 3-phosphate + proton  (cytoplasm)
   Genes: g.25748.CDS.1376
   Rhea 21647; KEGG R00847; MetaNetX MNXR100348

32. glycerol-3-phosphate acyltransferase (C12:0), EC 2.3.1.15
   Dodecanoyl-ACP (n-C12:0ACP) + Glycerol 3-phosphate -> 1-acyl-sn-glycerol 3-phosphate(2-) + acyl carrier protein  (cytoplasm)
   Genes: (g.25748.CDS.1988 or g.25748.CDS.2765) and (g.25748.CDS.1476 or g.25748.CDS.1544)
   MetaNetX MNXR55513

33. 1-tetradecanoyl-sn-glycerol 3-phosphate O-acyltransferase (n-C12:0), EC 2.3.1.51
   1-acyl-sn-glycerol 3-phosphate(2-) + Dodecanoyl-ACP (n-C12:0ACP) -> acyl carrier protein + 1,2-didodecanoyl-sn-glycerol 3-phosphate  (cytoplasm)
   Genes: g.25748.CDS.703
   MetaNetX MNXR68311

34. CDP-diacylglycerol synthetase (n-C12:0), EC 2.7.7.41
   CTP + proton + 1,2-didodecanoyl-sn-glycerol 3-phosphate -> CDP-1,2-didodecanoylglycerol + Diphosphate  (cytoplasm)
   Genes: g.25748.CDS.1451
   MetaNetX MNXR68647

35. Phosphatidylglycerol synthase (n-C12:0), EC 2.7.8.5
   CDP-1,2-didodecanoylglycerol + Glycerol 3-phosphate -> CMP + proton + Phosphatidylglycerophosphate (didodecanoyl, n-C12:0)  (cytoplasm)
   Genes: g.25748.CDS.1494
   MetaNetX MNXR69692

36. Phosphatidylserine syntase (n-C12:0), EC 2.7.8.8
   CDP-1,2-didodecanoylglycerol + L-serine -> CMP + proton + phosphatidylserine (didodecanoyl, n-C12:0)  (cytoplasm)
   Genes: g.25748.CDS.3902
   MetaNetX MNXR69812

37. Phosphatidylserine decarboxylase (n-C12:0), EC 4.1.1.65
   proton + phosphatidylserine (didodecanoyl, n-C12:0) -> Carbon dioxide + phosphatidylethanolamine (didodecanoyl, n-C12:0)  (cytoplasm)
   Genes: g.25748.CDS.3923
   MetaNetX MNXR84034

38. Lysophospholipase L1 (2-acylglycerophosphotidate, n-C12:0), EC 3.1.1.5
   1-acyl-sn-glycerol 3-phosphate(2-) + Water -> laurate + Glycerol 3-phosphate + proton  (cytoplasm)
   Genes: g.25748.CDS.1112 or g.25748.CDS.2049
   MetaNetX MNXR3269

39. glycerol-3-phosphate acyltransferase (C14:0), EC 2.3.1.15
   Glycerol 3-phosphate + Myristoyl-ACP (n-C14:0ACP) -> 1-tetradecanoyl-sn-glycerol 3-phosphate + acyl carrier protein  (cytoplasm)
   Genes: (g.25748.CDS.1544 or g.25748.CDS.1476) and (g.25748.CDS.2765 or g.25748.CDS.1988)
   MetaNetX MNXR69065

40. 1-tetradecanoyl-sn-glycerol 3-phosphate O-acyltransferase (n-C14:0), EC 2.3.1.51
   1-tetradecanoyl-sn-glycerol 3-phosphate + Myristoyl-ACP (n-C14:0ACP) -> acyl carrier protein + 1,2-ditetradecanoyl-sn-glycerol 3-phosphate  (cytoplasm)
   Genes: g.25748.CDS.703
   MetaNetX MNXR81582

41. Lysophospholipase L1 (2-acylglycerophosphotidate, n-C14:0), EC 3.1.1.5
   1-tetradecanoyl-sn-glycerol 3-phosphate + Water -> Glycerol 3-phosphate + proton + tetradecanoate (n-C14:0)  (cytoplasm)
   Genes: g.25748.CDS.1112 or g.25748.CDS.2049
   MetaNetX MNXR3270

42. glycerol-3-phosphate acyltransferase (C14:1), EC 2.3.1.15
   Glycerol 3-phosphate + cis-tetradec-7-enoyl-[acyl-carrier protein] (n-C14:1) -> 1-tetradec-7-enoyl-sn-glycerol 3-phosphate + acyl carrier protein  (cytoplasm)
   Genes: (g.25748.CDS.1988 or g.25748.CDS.2765) and (g.25748.CDS.1544 or g.25748.CDS.1476)
   MetaNetX MNXR69066

43. 1-tetradec-7-enoyl-sn-glycerol 3-phosphate O-acyltransferase (n-C14:1), EC 2.3.1.51
   1-tetradec-7-enoyl-sn-glycerol 3-phosphate + cis-tetradec-7-enoyl-[acyl-carrier protein] (n-C14:1) -> acyl carrier protein + 1,2-ditetradec-7-enoyl-sn-glycerol 3-phosphate  (cytoplasm)
   Genes: g.25748.CDS.703
   MetaNetX MNXR68313

44. CDP-diacylglycerol synthetase (n-C14:1), EC 2.7.7.41
   CTP + proton + 1,2-ditetradec-7-enoyl-sn-glycerol 3-phosphate -> CDP-1,2-ditetradec-7-enoylglycerol + Diphosphate  (cytoplasm)
   Genes: g.25748.CDS.1451
   MetaNetX MNXR68649

45. Phosphatidylglycerol synthase (n-C14:1), EC 2.7.8.5
   CDP-1,2-ditetradec-7-enoylglycerol + Glycerol 3-phosphate -> CMP + proton + Phosphatidylglycerophosphate (ditetradec-7-enoyl, n-C14:1)  (cytoplasm)
   Genes: g.25748.CDS.1494
   MetaNetX MNXR69694

46. Phosphatidylserine syntase (n-C14:1), EC 2.7.8.8
   CDP-1,2-ditetradec-7-enoylglycerol + L-serine -> CMP + proton + phosphatidylserine (ditetradec-7-enoyl, n-C14:1)  (cytoplasm)
   Genes: g.25748.CDS.3902
   MetaNetX MNXR69814

47. Phosphatidylserine decarboxylase (n-C14:1), EC 4.1.1.65
   proton + phosphatidylserine (ditetradec-7-enoyl, n-C14:1) -> Carbon dioxide + phosphatidylethanolamine (ditetradec-7-enoyl, n-C14:1)  (cytoplasm)
   Genes: g.25748.CDS.3923
   MetaNetX MNXR94266

48. Lysophospholipase L1 (2-acylglycerophosphotidate, n-C14:1), EC 3.1.1.5
   1-tetradec-7-enoyl-sn-glycerol 3-phosphate + Water -> Glycerol 3-phosphate + proton + tetradecenoate (n-C14:1)  (cytoplasm)
   Genes: g.25748.CDS.2049 or g.25748.CDS.1112
   MetaNetX MNXR69333

49. glycerol-3-phosphate acyltransferase (C16:0), EC 2.3.1.15
   Glycerol 3-phosphate + Palmitoyl-ACP (n-C16:0ACP) -> 1-hexadecanoyl-sn-glycerol 3-phosphate + acyl carrier protein  (cytoplasm)
   Genes: (g.25748.CDS.2765 or g.25748.CDS.1988) and (g.25748.CDS.1476 or g.25748.CDS.1544)
   MetaNetX MNXR69067

50. palmitoyl-1-acylglycerol-3-phosphate O-acyltransferase, EC 2.3.1.51
   1-hexadecanoyl-sn-glycerol 3-phosphate + Palmitoyl-CoA (n-C16:0CoA) -> Coenzyme A + 1,2-dihexadecanoyl-sn-glycerol 3-phosphate  (cytoplasm)
   Genes: g.25748.CDS.703
   MetaNetX MNXR94332

51. CDP-diacylglycerol synthetase (n-C16:0), EC 2.7.7.41
   CTP + proton + 1,2-dihexadecanoyl-sn-glycerol 3-phosphate -> CDP-1,2-dihexadecanoylglycerol + Diphosphate  (cytoplasm)
   Genes: g.25748.CDS.1451
   MetaNetX MNXR82153

52. Phosphatidylglycerol synthase (n-C16:0), EC 2.7.8.5
   CDP-1,2-dihexadecanoylglycerol + Glycerol 3-phosphate -> CMP + proton + Phosphatidylglycerophosphate (dihexadecanoyl, n-C16:0)  (cytoplasm)
   Genes: g.25748.CDS.1494
   MetaNetX MNXR69695

53. Phosphatidylserine syntase (n-C16:0), EC 2.7.8.8
   CDP-1,2-dihexadecanoylglycerol + L-serine -> CMP + proton + phosphatidylserine (dihexadecanoyl, n-C16:0)  (cytoplasm)
   Genes: g.25748.CDS.3902
   MetaNetX MNXR69815

54. Phosphatidylserine decarboxylase (n-C16:0), EC 4.1.1.65
   proton + phosphatidylserine (dihexadecanoyl, n-C16:0) -> Carbon dioxide + phosphatidylethanolamine (dihexadecanoyl, n-C16:0)  (cytoplasm)
   Genes: g.25748.CDS.3923
   MetaNetX MNXR69804

55. 1-hexadecanoyl-sn-glycerol 3-phosphate O-acyltransferase (n-C16:0), EC 2.3.1.51
   1-hexadecanoyl-sn-glycerol 3-phosphate + Palmitoyl-ACP (n-C16:0ACP) -> acyl carrier protein + 1,2-dihexadecanoyl-sn-glycerol 3-phosphate  (cytoplasm)
   Genes: g.25748.CDS.703
   MetaNetX MNXR81583

56. Lysophospholipase L1 (2-acylglycerophosphotidate, n-C16:0), EC 3.1.1.5
   1-hexadecanoyl-sn-glycerol 3-phosphate + Water -> Glycerol 3-phosphate + proton + Hexadecanoate (n-C16:0)  (cytoplasm)
   Genes: g.25748.CDS.1112 or g.25748.CDS.2049
   MetaNetX MNXR69334

57. glycerol-3-phosphate acyltransferase (C16:1), EC 2.3.1.15
   Glycerol 3-phosphate + cis-hexadec-9-enoyl-[acyl-carrier protein] (n-C16:1) -> 1-hexadec-9-enoyl-sn-glycerol 3-phosphate + acyl carrier protein  (cytoplasm)
   Genes: (g.25748.CDS.1476 or g.25748.CDS.1544) and (g.25748.CDS.1988 or g.25748.CDS.2765)
   MetaNetX MNXR82925

58. 1-hexadec-7-enoyl-sn-glycerol 3-phosphate O-acyltransferase (n-C16:1), EC 2.3.1.51
   1-hexadec-9-enoyl-sn-glycerol 3-phosphate + cis-hexadec-9-enoyl-[acyl-carrier protein] (n-C16:1) -> acyl carrier protein + 1,2-dihexadec-9-enoyl-sn-glycerol 3-phosphate  (cytoplasm)
   Genes: g.25748.CDS.703
   MetaNetX MNXR81585

59. CDP-diacylglycerol synthetase (n-C16:1), EC 2.7.7.41
   CTP + proton + 1,2-dihexadec-9-enoyl-sn-glycerol 3-phosphate -> CDP-1,2-dihexadec-9-enoylglycerol + Diphosphate  (cytoplasm)
   Genes: g.25748.CDS.1451
   MetaNetX MNXR68652

60. Phosphatidylglycerol synthase (n-C16:1), EC 2.7.8.5
   CDP-1,2-dihexadec-9-enoylglycerol + Glycerol 3-phosphate -> CMP + proton + Phosphatidylglycerophosphate (dihexadec-9-enoyl, n-C16:1)  (cytoplasm)
   Genes: g.25748.CDS.1494
   MetaNetX MNXR69697

61. Phosphatidylserine syntase (n-C16:1), EC 2.7.8.8
   CDP-1,2-dihexadec-9-enoylglycerol + L-serine -> CMP + proton + phosphatidylserine (dihexadec-9-enoyl, n-C16:1)  (cytoplasm)
   Genes: g.25748.CDS.3902
   MetaNetX MNXR69816

62. Phosphatidylserine decarboxylase (n-C16:1), EC 4.1.1.65
   proton + phosphatidylserine (dihexadec-9-enoyl, n-C16:1) -> Carbon dioxide + phosphatidylethanolamine (dihexadec-9enoyl, n-C16:1)  (cytoplasm)
   Genes: g.25748.CDS.3923
   MetaNetX MNXR84036

63. Lysophospholipase L1 (2-acylglycerophosphotidate, n-C16:1), EC 3.1.1.5
   1-hexadec-9-enoyl-sn-glycerol 3-phosphate + Water -> Glycerol 3-phosphate + proton + Hexadecenoate (n-C16:1)  (cytoplasm)
   Genes: g.25748.CDS.2049 or g.25748.CDS.1112
   MetaNetX MNXR80380

64. glycerol-3-phosphate acyltransferase (C18:0), EC 2.3.1.15
   Glycerol 3-phosphate + Octadecanoyl-ACP (n-C18:0ACP) -> 1-octadecanoyl-sn-glycerol 3-phosphate + acyl carrier protein  (cytoplasm)
   Genes: (g.25748.CDS.1988 or g.25748.CDS.2765) and (g.25748.CDS.1544 or g.25748.CDS.1476)
   MetaNetX MNXR82926

65. 1-octadecanoyl-sn-glycerol 3-phosphate O-acyltransferase (n-C18:0), EC 2.3.1.51
   1-octadecanoyl-sn-glycerol 3-phosphate + Octadecanoyl-ACP (n-C18:0ACP) -> acyl carrier protein + 1,2-dioctadecanoyl-sn-glycerol 3-phosphate  (cytoplasm)
   Genes: g.25748.CDS.703
   MetaNetX MNXR81586

66. Lysophospholipase L1 (2-acylglycerophosphotidate, n-C18:0), EC 3.1.1.5
   1-octadecanoyl-sn-glycerol 3-phosphate + Water -> Glycerol 3-phosphate + proton + octadecanoate (n-C18:0)  (cytoplasm)
   Genes: g.25748.CDS.1112 or g.25748.CDS.2049
   MetaNetX MNXR69336

67. glycerol-3-phosphate acyltransferase (C18:1), EC 2.3.1.15
   Glycerol 3-phosphate + cis-octadec-11-enoyl-[acyl-carrier protein] (n-C18:1) -> 1-octadec-11-enoyl-sn-glycerol 3-phosphate + acyl carrier protein  (cytoplasm)
   Genes: (g.25748.CDS.2765 or g.25748.CDS.1988) and (g.25748.CDS.1476 or g.25748.CDS.1544)
   MetaNetX MNXR82928

68. 1-octadec-7-enoyl-sn-glycerol 3-phosphate O-acyltransferase (n-C18:1), EC 2.3.1.51
   1-octadec-11-enoyl-sn-glycerol 3-phosphate + cis-octadec-11-enoyl-[acyl-carrier protein] (n-C18:1) -> acyl carrier protein + 1,2-dioctadec-11-enoyl-sn-glycerol 3-phosphate  (cytoplasm)
   Genes: g.25748.CDS.703
   MetaNetX MNXR81588

69. CDP-diacylglycerol synthetase (n-C18:1), EC 2.7.7.41
   CTP + proton + 1,2-dioctadec-11-enoyl-sn-glycerol 3-phosphate -> CDP-1,2-dioctadec-11-enoylglycerol + Diphosphate  (cytoplasm)
   Genes: g.25748.CDS.1451
   MetaNetX MNXR68654

70. Phosphatidylglycerol synthase (n-C18:1), EC 2.7.8.5
   CDP-1,2-dioctadec-11-enoylglycerol + Glycerol 3-phosphate -> CMP + proton + Phosphatidylglycerophosphate (dioctadec-11-enoyl, n-C18:1)  (cytoplasm)
   Genes: g.25748.CDS.1494
   MetaNetX MNXR69699

71. Phosphatidylserine syntase (n-C18:1), EC 2.7.8.8
   CDP-1,2-dioctadec-11-enoylglycerol + L-serine -> CMP + proton + phosphatidylserine (dioctadec-11-enoyl, n-C18:1)  (cytoplasm)
   Genes: g.25748.CDS.3902
   MetaNetX MNXR69818

72. Phosphatidylserine decarboxylase (n-C18:1), EC 4.1.1.65
   proton + phosphatidylserine (dioctadec-11-enoyl, n-C18:1) -> Carbon dioxide + phosphatidylethanolamine (dioctadec-11-enoyl, n-C18:1)  (cytoplasm)
   Genes: g.25748.CDS.3923
   MetaNetX MNXR69807

73. Lysophospholipase L1 (2-acylglycerophosphotidate, n-C18:1), EC 3.1.1.5
   1-octadec-11-enoyl-sn-glycerol 3-phosphate + Water -> Glycerol 3-phosphate + proton + octadecenoate (n-C18:1)  (cytoplasm)
   Genes: g.25748.CDS.2049 or g.25748.CDS.1112
   MetaNetX MNXR69337

74. anteisopentadecanoyl-glycerol-3-phosphate O-acyltransferase, EC 2.3.1.15
   fa4coa,Anteiso-C15:0 CoA Anteisopentadecanoyl-CoA + Glycerol 3-phosphate + proton -> 1-anteisopentadecanoyl-sn-glycerol 3-phosphate (12-methyl-tetradecanoyl, anteiso-C15) + Coenzyme A  (cytoplasm)
   Genes: (g.25748.CDS.1544 or g.25748.CDS.1476) and (g.25748.CDS.2765 or g.25748.CDS.1988)
   MetaNetX MNXR28666

75. anteisopentadecanoyl-1-acylglycerol-3-phosphate O-acyltransferase, EC 2.3.1.51
   1-anteisopentadecanoyl-sn-glycerol 3-phosphate (12-methyl-tetradecanoyl, anteiso-C15) + fa4coa,Anteiso-C15:0 CoA Anteisopentadecanoyl-CoA -> Coenzyme A + proton + 1,2-dianteisopentadecanoyl-sn-glycerol 3-phosphate (12-methyl-tetradecanoyl, anteiso-C15)  (cytoplasm)
   Genes: g.25748.CDS.703
   MetaNetX MNXR28675

76. anteisopentadecanoyl-phosphatidate cytidylyltransferase, EC 2.7.7.41
   CTP + proton + 1,2-dianteisopentadecanoyl-sn-glycerol 3-phosphate (12-methyl-tetradecanoyl, anteiso-C15) -> CDP-1,2-dianteisopentadecanoylglycerol (12-methyl-tetradecanoyl, anteiso-C15) + Diphosphate  (cytoplasm)
   Genes: g.25748.CDS.1451
   MetaNetX MNXR80505

77. anteisopentadecanoyl-CDPdiacylglycerolsn-glycerol-3-phosphate 3-phosphatidyltransferase, EC 2.7.8.5
   CDP-1,2-dianteisopentadecanoylglycerol (12-methyl-tetradecanoyl, anteiso-C15) + Glycerol 3-phosphate -> CMP + proton + Phosphatidylglycerophosphate (12-methyl-tetradecanoyl, anteiso-C15)  (cytoplasm)
   Genes: g.25748.CDS.1494
   MetaNetX MNXR28720

78. anteisopentadecanoyl-CDPdiacylglycerol-serine O-phosphatidyltransferase, EC 2.7.8.8
   CDP-1,2-dianteisopentadecanoylglycerol (12-methyl-tetradecanoyl, anteiso-C15) + L-serine -> CMP + proton + Phosphatidylserine (12-methyl-tetradecanoyl, anteiso-C15)  (cytoplasm)
   Genes: g.25748.CDS.3902
   MetaNetX MNXR28687

79. anteisopentadecanoyl-phosphatidylserine decarboxylase, EC 4.1.1.65
   proton + Phosphatidylserine (12-methyl-tetradecanoyl, anteiso-C15) -> Carbon dioxide + Phosphatidylethanolamine (12-methyl-tetradecanoyl, anteiso-C15)  (cytoplasm)
   Genes: g.25748.CDS.3923
   MetaNetX MNXR28693

80. anteisoheptadecanoyl-glycerol-3-phosphate O-acyltransferase, EC 2.3.1.15
   fa12coa,Anteiso-C17:0 CoA Anteisoheptadecanoyl-CoA + Glycerol 3-phosphate -> 1-anteisoheptadecanoyl-sn-glycerol 3-phosphate (14-methyl-hexadecanoyl, anteiso-C17) + Coenzyme A  (cytoplasm)
   Genes: (g.25748.CDS.1988 or g.25748.CDS.2765) and (g.25748.CDS.1544 or g.25748.CDS.1476)
   MetaNetX MNXR28663

81. anteisoheptadecanoyl-1-acylglycerol-3-phosphate O-acyltransferase, EC 2.3.1.51
   1-anteisoheptadecanoyl-sn-glycerol 3-phosphate (14-methyl-hexadecanoyl, anteiso-C17) + fa12coa,Anteiso-C17:0 CoA Anteisoheptadecanoyl-CoA -> Coenzyme A + 1,2-dianteisoheptadecanoyl-sn-glycerol 3-phosphate (14-methyl-hexadecanoyl, anteiso-C17)  (cytoplasm)
   Genes: g.25748.CDS.703
   MetaNetX MNXR28671

82. anteisoheptadecanoyl-phosphatidate cytidylyltransferase, EC 2.7.7.41
   CTP + proton + 1,2-dianteisoheptadecanoyl-sn-glycerol 3-phosphate (14-methyl-hexadecanoyl, anteiso-C17) -> CDP-1,2-dianteisoheptadecanoylglycerol (14-methyl-hexadecanoyl, anteiso-C17) + Diphosphate  (cytoplasm)
   Genes: g.25748.CDS.1451
   MetaNetX MNXR80502

83. anteisoheptadecanoyl-CDPdiacylglycerolsn-glycerol-3-phosphate 3-phosphatidyltransferase, EC 2.7.8.5
   CDP-1,2-dianteisoheptadecanoylglycerol (14-methyl-hexadecanoyl, anteiso-C17) + Glycerol 3-phosphate -> CMP + proton + Phosphatidylglycerophosphate (14-methyl-hexadecanoyl, anteiso-C17)  (cytoplasm)
   Genes: g.25748.CDS.1494
   MetaNetX MNXR28717

84. anteisoheptadecanoyl-Phosphatidylglycerophosphate phosphohydrolase, EC 3.1.3.27
   Water + Phosphatidylglycerophosphate (14-methyl-hexadecanoyl, anteiso-C17) -> Phosphatidylglycerol (14-methyl-hexadecanoyl, anteiso-C17) + hydrogenphosphate  (cytoplasm)
   MetaNetX MNXR28723

85. anteisoheptadecanoyl-CDPdiacylglycerol-serine O-phosphatidyltransferase, EC 2.7.8.8
   CDP-1,2-dianteisoheptadecanoylglycerol (14-methyl-hexadecanoyl, anteiso-C17) + L-serine -> CMP + proton + Phosphatidylserine (14-methyl-hexadecanoyl, anteiso-C17)  (cytoplasm)
   Genes: g.25748.CDS.3902
   MetaNetX MNXR28684

86. anteisoheptadecanoyl-phosphatidylserine decarboxylase, EC 4.1.1.65
   proton + Phosphatidylserine (14-methyl-hexadecanoyl, anteiso-C17) -> Carbon dioxide + Phosphatidylethanolamine (14-methyl-hexadecanoyl, anteiso-C17)  (cytoplasm)
   Genes: g.25748.CDS.3923
   MetaNetX MNXR28690

87. anteisoheptadecanoyl-phosphatidic acid phosphatase, EC 3.1.3.4
   Water + 1,2-dianteisoheptadecanoyl-sn-glycerol 3-phosphate (14-methyl-hexadecanoyl, anteiso-C17) -> 1,2-Dianteisoheptadecanoyl-sn-glycerol + hydrogenphosphate  (cytoplasm)
   MetaNetX MNXR28696

88. anteisoheptadecanoyl-UDP-glucosyltransferase (monoglucosyl)
   1,2-Dianteisoheptadecanoyl-sn-glycerol + UDPglucose <-> proton + Monoglucosyl-1,2 dianteisoheptadecanoylglycerol + UDP  (cytoplasm)
   MetaNetX MNXR80529

89. anteisoheptadecanoyl-UDP-glucosyltransferase (diglucosyl)
   Monoglucosyl-1,2 dianteisoheptadecanoylglycerol + UDPglucose <-> Diglucosyl-1,2 dianteisoheptadecanoylglycerol + proton + UDP  (cytoplasm)
   MetaNetX MNXR80520

90. anteisoheptadecanoyl-Diacylglycerol kinase, EC 2.7.1.107
   1,2-Dianteisoheptadecanoyl-sn-glycerol + ATP -> ADP + proton + 1,2-dianteisoheptadecanoyl-sn-glycerol 3-phosphate (14-methyl-hexadecanoyl, anteiso-C17)  (cytoplasm)
   Genes: g.25748.CDS.419
   MetaNetX MNXR28711

91. isotetradecanoyl-glycerol-3-phosphate O-acyltransferase, EC 2.3.1.15
   Glycerol 3-phosphate + proton + fa1coa,Iso-C14:0 CoA Isotetradecanoyl-CoA -> 1-isotetradecanoyl-sn-glycerol 3-phosphate (12-methyl-tridecanoyl, iso-C14) + Coenzyme A  (cytoplasm)
   Genes: (g.25748.CDS.1476 or g.25748.CDS.1544) and (g.25748.CDS.1988 or g.25748.CDS.2765)
   MetaNetX MNXR28664

Subsystem: Glycerophospholipid metabolism